A KEGG organism pathway
Organism: Exiguobacterium sp. Helios (Prokaryotes > Bacteria > Bacilli > Exiguobacterium)
Genes are placed on KEGG's reference pathway by orthology. The organism may not use every step.
Only part of this genome's gene assignments is listed here. (part 3 of 4)

[Further reactions]
* Malonyl-CoA + Acyl-carrier protein <=> Malonyl-[acyl-carrier protein]. Malonyl-CoA + Acyl-carrier protein <=> CoA + Malonyl-[acyl-carrier protein] (R01626, EC 2.3.1.39). Catalysed by [acyl-carrier-protein] S-malonyltransferase: fabD (HNY42_11340).
* Catechol <=> 2-Hydroxymuconate semialdehyde. Catechol + Oxygen <=> 2-Hydroxymuconate semialdehyde (R00816, EC 1.13.11.2). Catalysed by catechol 2,3-dioxygenase: HNY42_02890.
* Acetaldehyde <=> Acetyl-CoA. Acetaldehyde + CoA + NAD+ <=> Acetyl-CoA + NADH + H+ (R00228, EC 1.2.1.10). Catalysed by acetaldehyde dehydrogenase / alcohol dehydrogenase: adhE (HNY42_07800).
* 4-Methylcatechol <=> 2-Hydroxy-5-methyl-cis,cis-muconic semialdehyde. 4-Methylcatechol + Oxygen <=> 2-Hydroxy-5-methyl-cis,cis-muconic semialdehyde (R05295, EC 1.13.11.2). Catalysed by catechol 2,3-dioxygenase: HNY42_02890.
* 3-Oxo-OPC8-CoA <=> OPC6-CoA. OPC6-CoA + Acetyl-CoA <=> CoA + 3-Oxo-OPC8-CoA (R07891, EC 2.3.1.16). Catalysed by acetyl-CoA acyltransferase: HNY42_13510.
* 3-Oxo-OPC6-CoA <=> OPC4-CoA. OPC4-CoA + Acetyl-CoA <=> CoA + 3-Oxo-OPC6-CoA (R07895, EC 2.3.1.16). Catalysed by acetyl-CoA acyltransferase: HNY42_13510.
* 3-Oxo-OPC4-CoA <=> (+)-7-Isojasmonic acid CoA. (+)-7-Isojasmonic acid CoA + Acetyl-CoA <=> CoA + 3-Oxo-OPC4-CoA (R07899, EC 2.3.1.16). Catalysed by acetyl-CoA acyltransferase: HNY42_13510.
* Acetyl-CoA <=> Pyruvate. 2 Reduced ferredoxin + Acetyl-CoA + CO2 + 2 H+ <=> 2 Oxidized ferredoxin + Pyruvate + CoA (R01196, EC 1.2.7.11). Catalysed by 2-oxoglutarate/2-oxoacid ferredoxin oxidoreductase subunit alpha: HNY42_06710.
* 2-Oxoglutarate <=> L-Glutamate. L-Glutamate + NADP+ + H2O <=> 2-Oxoglutarate + Ammonia + NADPH + H+ (R00248, EC 1.4.1.13). Catalysed by glutamate synthase (NADPH) large chain: gltB (HNY42_10405).
* D-Erythrose 4-phosphate + Glycerone phosphate <=> Sedoheptulose 1,7-bisphosphate. Sedoheptulose 1,7-bisphosphate <=> Glycerone phosphate + D-Erythrose 4-phosphate (R01829, EC 4.1.2.13). Catalysed by fructose-bisphosphate aldolase, class II: fba.
* 7,8-Dihydroneopterin <=> 6-(Hydroxymethyl)-7,8-dihydropterin. 7,8-Dihydroneopterin <=> Glycolaldehyde + 6-(Hydroxymethyl)-7,8-dihydropterin (R03504, EC 4.1.2.25). Catalysed by 7,8-dihydroneopterin aldolase/epimerase/oxygenase: folB (HNY42_01720).
* 6-(Hydroxymethyl)-7,8-dihydropterin <=> 6-Hydroxymethyl-7,8-dihydropterin diphosphate. ATP + 6-(Hydroxymethyl)-7,8-dihydropterin <=> AMP + 6-Hydroxymethyl-7,8-dihydropterin diphosphate (R03503, EC 2.7.6.3). Catalysed by 2-amino-4-hydroxy-6-hydroxymethyldihydropteridine diphosphokinase: folK (HNY42_01725).
* 6-(Hydroxymethyl)-7,8-dihydropterin <=> Dihydropteroate. 6-(Hydroxymethyl)-7,8-dihydropterin + 4-Aminobenzoate <=> Dihydropteroate + H2O (R03066, EC 2.5.1.15). Catalysed by dihydropteroate synthase: folP (HNY42_01715).
* 6-Hydroxymethyl-7,8-dihydropterin diphosphate <=> Dihydropteroate. 6-Hydroxymethyl-7,8-dihydropterin diphosphate + 4-Aminobenzoate <=> Diphosphate + Dihydropteroate (R03067, EC 2.5.1.15). Catalysed by dihydropteroate synthase: folP.
* 5'-Methylthioadenosine <=> S-Methyl-5-thio-D-ribose 1-phosphate. 5'-Methylthioadenosine + Orthophosphate <=> Adenine + S-Methyl-5-thio-D-ribose 1-phosphate (R01402, EC 2.4.2.28). Catalysed by purine-nucleoside/S-methyl-5'-thioadenosine phosphorylase / adenosine deaminase: pgeF (HNY42_11580).
* S-Methyl-5-thio-D-ribose 1-phosphate <=> S-Methyl-5-thio-D-ribulose 1-phosphate (R04420, EC 5.3.1.23). Catalysed by methylthioribose-1-phosphate isomerase: mtnA (HNY42_03660).
* 1,2-Dihydroxy-5-(methylthio)pent-1-en-3-one <=> 4-Methylthio-2-oxobutanoic acid. 1,2-Dihydroxy-5-(methylthio)pent-1-en-3-one + Oxygen <=> 4-Methylthio-2-oxobutanoic acid + Formate (R07364, EC 1.13.11.54). Catalysed by 1,2-dihydroxy-3-keto-5-methylthiopentene dioxygenase: HNY42_03635.
* 15-cis-Phytoene <=> all-trans-Phytofluene. 15-cis-Phytoene + Acceptor <=> all-trans-Phytofluene + Reduced acceptor (R09692, EC 1.3.99.28, 1.3.99.29, 1.3.99.31). Catalysed by phytoene desaturase: crtI (HNY42_05270).
* all-trans-Phytofluene <=> all-trans-zeta-Carotene. all-trans-Phytofluene + Acceptor <=> all-trans-zeta-Carotene + Reduced acceptor (R04787, EC 1.3.99.28, 1.3.99.29, 1.3.99.31). Catalysed by phytoene desaturase: crtI.
* all-trans-zeta-Carotene <=> all-trans-Neurosporene. all-trans-zeta-Carotene + Reduced acceptor + Oxygen <=> all-trans-Neurosporene + 2 H2O + Acceptor (R04798, EC 1.3.99.26, 1.3.99.28, 1.3.99.31). Catalysed by phytoene desaturase: crtI.
* all-trans-Neurosporene <=> Lycopene. all-trans-Neurosporene + Reduced acceptor + Oxygen <=> Lycopene + Acceptor + 2 H2O (R04800, EC 1.3.99.26, 1.3.99.31). Catalysed by phytoene desaturase: crtI.
* CTP + D-Ribitol 5-phosphate <=> CDP-ribitol. CTP + D-Ribitol 5-phosphate <=> Diphosphate + CDP-ribitol (R02921, EC 2.7.7.40). Catalysed by D-ribitol-5-phosphate cytidylyltransferase: HNY42_02440.
* Guanosine <=> alpha-D-Ribose 1-phosphate. Guanosine + Orthophosphate <=> Guanine + alpha-D-Ribose 1-phosphate (R02147, EC 2.4.2.1). Catalysed by purine-nucleoside phosphorylase: deoD (HNY42_04460); purine-nucleoside/S-methyl-5'-thioadenosine phosphorylase / adenosine deaminase: pgeF.
* 4-Amino-5-hydroxymethyl-2-methylpyrimidine diphosphate + 2-(2-Carboxy-4-methylthiazol-5-yl)ethyl phosphate <=> Thiamin monophosphate. 4-Amino-5-hydroxymethyl-2-methylpyrimidine diphosphate + 2-(2-Carboxy-4-methylthiazol-5-yl)ethyl phosphate <=> Thiamin monophosphate + Diphosphate + CO2 (R10712, EC 2.5.1.3). Catalysed by thiamine-phosphate pyrophosphorylase: thiE.
* N6-Acetyl-LL-2,6-diaminoheptanedioate <=> LL-2,6-Diaminoheptanedioate. N6-Acetyl-LL-2,6-diaminoheptanedioate + H2O <=> Acetate + LL-2,6-Diaminoheptanedioate (R02733, EC 3.5.1.47). Catalysed by N-acetyldiaminopimelate deacetylase: HNY42_11890.
* meso-2,6-Diaminoheptanedioate <=> L-Lysine. meso-2,6-Diaminoheptanedioate <=> L-Lysine + CO2 (R00451, EC 4.1.1.20). Catalysed by diaminopimelate decarboxylase: lysA (HNY42_03965).
* 2,3,4,5-Tetrahydrodipicolinate <=> N-Succinyl-2-L-amino-6-oxoheptanedioate. Succinyl-CoA + 2,3,4,5-Tetrahydrodipicolinate + H2O <=> CoA + N-Succinyl-2-L-amino-6-oxoheptanedioate (R04365, EC 2.3.1.117). Catalysed by 2,3,4,5-tetrahydropyridine-2,6-dicarboxylate N-succinyltransferase: dapD (HNY42_03950).
* N-Succinyl-LL-2,6-diaminoheptanedioate <=> LL-2,6-Diaminoheptanedioate. N-Succinyl-LL-2,6-diaminoheptanedioate + H2O <=> Succinate + LL-2,6-Diaminoheptanedioate (R02734, EC 3.5.1.18). Catalysed by succinyl-diaminopimelate desuccinylase: HNY42_00950.
* Phenylacetyl-CoA <=> 2-(1,2-Epoxy-1,2-dihydrophenyl)acetyl-CoA. Phenylacetyl-CoA + Oxygen + NADPH + H+ <=> 2-(1,2-Epoxy-1,2-dihydrophenyl)acetyl-CoA + H2O + NADP+ (R09838, EC 1.14.13.149). Catalysed by ring-1,2-phenylacetyl-CoA epoxidase subunit PaaA: paaA (HNY42_03450); ring-1,2-phenylacetyl-CoA epoxidase subunit PaaB: paaH (HNY42_03455); ring-1,2-phenylacetyl-CoA epoxidase subunit PaaC: paaC (HNY42_03460); ring-1,2-phenylacetyl-CoA epoxidase subunit PaaD: paaJ (HNY42_03465).
* 3-Oxoadipyl-CoA <=> Succinyl-CoA. Succinyl-CoA + Acetyl-CoA <=> CoA + 3-Oxoadipyl-CoA (R00829, EC 2.3.1.16). Catalysed by acetyl-CoA acyltransferase: HNY42_13510.
* 4-Methyl-2-oxopentanoate + Thiamin diphosphate <=> 3-Methyl-1-hydroxybutyl-ThPP + CO2 (R07601, EC 1.2.4.4). Catalysed by 2-oxoisovalerate dehydrogenase E1 component subunit beta: HNY42_06170.
* 3-Methyl-1-hydroxybutyl-ThPP + Enzyme N6-(lipoyl)lysine <=> [Dihydrolipoyllysine-residue (2-methylpropanoyl)transferase] S-(3-methylbutanoyl)dihydrolipoyllysine + Thiamin diphosphate (R07602, EC 1.2.4.4). Catalysed by 2-oxoisovalerate dehydrogenase E1 component subunit beta: HNY42_06170.
* D-Fructose 6-phosphate <=> D-Mannose 6-phosphate. D-Mannose 6-phosphate <=> D-Fructose 6-phosphate (R00772, EC 5.3.1.8). Catalysed by mannose-6-phosphate isomerase: manA (HNY42_07970).
* 2-C-Methyl-D-erythritol 4-phosphate <=> 4-(Cytidine 5'-diphospho)-2-C-methyl-D-erythritol. 2-C-Methyl-D-erythritol 4-phosphate + CTP <=> 4-(Cytidine 5'-diphospho)-2-C-methyl-D-erythritol + Diphosphate (R05633, EC 2.7.7.60). Catalysed by 2-C-methyl-D-erythritol 4-phosphate cytidylyltransferase: ispD (HNY42_01830).
* 2-Phospho-4-(cytidine 5'-diphospho)-2-C-methyl-D-erythritol <=> 2-C-Methyl-D-erythritol 2,4-cyclodiphosphate. 2-Phospho-4-(cytidine 5'-diphospho)-2-C-methyl-D-erythritol <=> 2-C-Methyl-D-erythritol 2,4-cyclodiphosphate + CMP (R05637, EC 4.6.1.12). Catalysed by 2-C-methyl-D-erythritol 2,4-cyclodiphosphate synthase: HNY42_01835.
* 2-C-Methyl-D-erythritol 2,4-cyclodiphosphate <=> 1-Hydroxy-2-methyl-2-butenyl 4-diphosphate. 2-C-Methyl-D-erythritol 2,4-cyclodiphosphate + 2 Reduced ferredoxin <=> 1-Hydroxy-2-methyl-2-butenyl 4-diphosphate + H2O + 2 Oxidized ferredoxin (R08689, EC 1.17.7.1). Catalysed by (E)-4-hydroxy-3-methylbut-2-enyl-diphosphate synthase: ispG (HNY42_05830).
* 2-C-Methyl-D-erythritol 2,4-cyclodiphosphate <=> 1-Hydroxy-2-methyl-2-butenyl 4-diphosphate. 1-Hydroxy-2-methyl-2-butenyl 4-diphosphate + H2O + Oxidized flavodoxin <=> 2-C-Methyl-D-erythritol 2,4-cyclodiphosphate + Reduced flavodoxin (R10859, EC 1.17.7.3). Catalysed by (E)-4-hydroxy-3-methylbut-2-enyl-diphosphate synthase: ispG.
* Oxaloacetate <=> L-Aspartate. L-Aspartate + 2-Oxoglutarate <=> Oxaloacetate + L-Glutamate (R00355, EC 2.6.1.1). Catalysed by aspartate aminotransferase: HNY42_10660.
* Anthraniloyl-CoA <=> 2-Methylquinolin-4-ol. Anthraniloyl-CoA + 2 Malonyl-CoA <=> 2-Methylquinolin-4-ol + 3 CO2 + 3 CoA (R12049, EC 2.3.1.-). Catalysed by acyl carrier protein: acpP (HNY42_11330).
* 3-Methyl-2-oxobutanoic acid <=> 2-Dehydropantoate. 5,10-Methylenetetrahydrofolate + 3-Methyl-2-oxobutanoic acid + H2O <=> Tetrahydrofolate + 2-Dehydropantoate (R01226, EC 2.1.2.11). Catalysed by 3-methyl-2-oxobutanoate hydroxymethyltransferase: panB (HNY42_10690).
* Acetyl phosphate <=> Acetyl-CoA. Acetyl-CoA + Orthophosphate <=> CoA + Acetyl phosphate (R00230, EC 2.3.1.8). Catalysed by phosphate acetyltransferase: pta (HNY42_02580).
* Acetate <=> Acetyl-CoA. ATP + Acetate + CoA <=> AMP + Diphosphate + Acetyl-CoA (R00235, EC 6.2.1.1). Catalysed by acetyl-CoA synthetase: acsA (HNY42_12950).
* D-Glucose 1-phosphate <=> UDP-glucose. UTP + D-Glucose 1-phosphate <=> Diphosphate + UDP-glucose (R00289, EC 2.7.7.9). Catalysed by UTP--glucose-1-phosphate uridylyltransferase: galU (HNY42_14710), galU (HNY42_14870).
* 10-Formyltetrahydrofolate <=> 5,10-Methenyltetrahydrofolate. 5,10-Methenyltetrahydrofolate + H2O <=> 10-Formyltetrahydrofolate + H+ (R01655, EC 3.5.4.9). Catalysed by methylenetetrahydrofolate dehydrogenase (NADP+) / methenyltetrahydrofolate cyclohydrolase: folD (HNY42_06090).
* 5,10-Methenyltetrahydrofolate <=> 5,10-Methylenetetrahydrofolate. 5,10-Methylenetetrahydrofolate + NADP+ <=> 5,10-Methenyltetrahydrofolate + NADPH (R01220, EC 1.5.1.5). Catalysed by methylenetetrahydrofolate dehydrogenase (NADP+) / methenyltetrahydrofolate cyclohydrolase: folD.
* 2-Oxo-3-hydroxy-4-phosphobutanoate <=> O-Phospho-4-hydroxy-L-threonine. O-Phospho-4-hydroxy-L-threonine + 2-Oxoglutarate <=> 2-Oxo-3-hydroxy-4-phosphobutanoate + L-Glutamate (R05085, EC 2.6.1.52). Catalysed by phosphoserine aminotransferase: serC (HNY42_10230).
* Adenosine <=> Inosine. Adenosine + H2O <=> Inosine + Ammonia (R01560, EC 3.5.4.4). Catalysed by purine-nucleoside/S-methyl-5'-thioadenosine phosphorylase / adenosine deaminase: pgeF.
* Inosine <=> Hypoxanthine. Inosine + Orthophosphate <=> Hypoxanthine + alpha-D-Ribose 1-phosphate (R01863, EC 2.4.2.1). Catalysed by purine-nucleoside phosphorylase: deoD; purine-nucleoside/S-methyl-5'-thioadenosine phosphorylase / adenosine deaminase: pgeF.
* Thiamin monophosphate <=> Thiamine. Thiamin monophosphate + H2O <=> Thiamine + Orthophosphate (R02135, EC 3.1.3.100). Catalysed by ribosome biogenesis GTPase / thiamine phosphate phosphatase: rsgA (HNY42_04530), rsgA (HNY42_11405).
* 2-trans,6-trans-Farnesal <=> Farnesoic acid. 2-trans,6-trans-Farnesal + NAD+ + H2O <=> Farnesoic acid + NADH + H+ (R08146, EC 1.2.1.3). Catalysed by aldehyde dehydrogenase (NAD+): HNY42_04465.
* Orotidine 5'-phosphate <=> UMP. Orotidine 5'-phosphate <=> UMP + CO2 (R00965, EC 4.1.1.23). Catalysed by orotidine-5'-phosphate decarboxylase: pyrF (HNY42_11495).
* ADP-glucose <=> Amylose. ADP-glucose + Amylose <=> ADP + Amylose (R02421, EC 2.4.1.21). Catalysed by starch synthase: glgA (HNY42_04940).
* S-Adenosyl-L-methionine <=> S-Adenosyl-L-homocysteine (R10404, EC 2.1.1.-). Catalysed by putative AdoMet-dependent methyltransferase: HNY42_13480.
* 7,8-Dihydroneopterin 3'-triphosphate <=> 6-Pyruvoyltetrahydropterin. 7,8-Dihydroneopterin 3'-triphosphate <=> 6-Pyruvoyltetrahydropterin + Triphosphate (R04286, EC 4.2.3.12). Catalysed by 6-pyruvoyltetrahydropterin/6-carboxytetrahydropterin synthase: queD.
* dUMP <=> dTMP. dUMP + 5,10-Methylenetetrahydrofolate <=> Dihydrofolate + dTMP (R02101, EC 2.1.1.45). Catalysed by thymidylate synthase: HNY42_10495.
* dTDP <=> dTTP. ATP + dTDP <=> ADP + dTTP (R02093, EC 2.7.4.6). Catalysed by nucleoside-diphosphate kinase: ndk.
* (2R)-3-Sulfolactate <=> 3-Sulfopyruvate. (2R)-3-Sulfolactate + NAD+ <=> 3-Sulfopyruvate + NADH + H+ (R07136, EC 1.1.1.37). Catalysed by malate dehydrogenase: mdh.
* L-Arginine <=> L-Ornithine + Urea. L-Arginine + H2O <=> L-Ornithine + Urea (R00551, EC 3.5.3.1). Catalysed by arginase: rocF (HNY42_02210).
* L-Tyrosine <=> 3-(4-Hydroxyphenyl)pyruvate. L-Tyrosine + 2-Oxoglutarate <=> 3-(4-Hydroxyphenyl)pyruvate + L-Glutamate (R00734, EC 2.6.1.1). Catalysed by aspartate aminotransferase: HNY42_10660.
* Iminoaspartate <=> Quinolinate. Quinolinate + 2 H2O + Orthophosphate <=> Iminoaspartate + Glycerone phosphate (R04292, EC 2.5.1.72). Catalysed by quinolinate synthase: nadA (HNY42_12280).
* L-Aspartate <=> beta-Alanine. L-Aspartate <=> beta-Alanine + CO2 (R00489, EC 4.1.1.11). Catalysed by aspartate 1-decarboxylase: panD (HNY42_10680).
* L-Ribulose 5-phosphate <=> D-Xylulose 5-phosphate (R05850, EC 5.1.3.4). Catalysed by L-ribulose-5-phosphate 4-epimerase: araD (HNY42_08035).
* Acetoacetate <=> (R)-3-Hydroxybutanoate. (R)-3-Hydroxybutanoate + NAD+ <=> Acetoacetate + NADH + H+ (R01361, EC 1.1.1.30). Catalysed by 3-hydroxybutyrate dehydrogenase: HNY42_07425.
* L-Serine <=> Pyruvate. L-Serine <=> Pyruvate + Ammonia (R00220, EC 4.3.1.17). Catalysed by L-serine dehydratase: sdaAA (HNY42_11360), sdaAB (HNY42_11365).
* 3-Aminopropanal <=> beta-Alanine. 3-Aminopropanal + NAD+ + H2O <=> beta-Alanine + NADH + H+ (R00904, EC 1.2.1.3). Catalysed by aldehyde dehydrogenase (NAD+): HNY42_04465.
* CDP-glucose <=> CDP-4-dehydro-6-deoxy-D-glucose. CDP-glucose <=> CDP-4-dehydro-6-deoxy-D-glucose + H2O (R02426, EC 4.2.1.45). Catalysed by CDP-glucose 4,6-dehydratase: rfbG (HNY42_16045).
* L-Histidine <=> Hercynine. L-Histidine + 3 S-Adenosyl-L-methionine + H+ <=> Hercynine + 3 S-Adenosyl-L-homocysteine (R01169, EC 2.1.1.44). Catalysed by L-histidine Nalpha-methyltransferase: egtD (HNY42_10190).
* S-Adenosyl-L-methionine <=> S-Adenosyl-L-homocysteine. S-Adenosyl-L-methionine + DNA cytosine <=> S-Adenosyl-L-homocysteine + 5-Methylcytosine in DNA (R04858, EC 2.1.1.37). Catalysed by DNA (cytosine-5)-methyltransferase 1: dcm (HNY42_15990).
* UDP <=> UTP. ATP + UDP <=> ADP + UTP (R00156, EC 2.7.4.6). Catalysed by nucleoside-diphosphate kinase: ndk.
* CTP <=> CDP. ATP + CDP <=> ADP + CTP (R00570, EC 2.7.4.6). Catalysed by nucleoside-diphosphate kinase: ndk.
* N4-Acetylaminobutanal <=> 4-Acetamidobutanoate. N4-Acetylaminobutanal + NAD+ + H2O <=> 4-Acetamidobutanoate + NADH + H+ (R05050, EC 1.2.1.3). Catalysed by aldehyde dehydrogenase (NAD+): HNY42_04465.
* UDP-2-acetamido-2,6-dideoxy-beta-L-talose <=> UDP-N-acetyl-beta-L-fucosamine (R10676, EC 5.1.3.28). Catalysed by UDP-N-acetyl-L-fucosamine synthase: wecB (HNY42_14835).
* 2,5-Dioxopentanoate <=> 2-Oxoglutarate. 2,5-Dioxopentanoate + NADP+ + H2O <=> 2-Oxoglutarate + NADPH + H+ (R00264, EC 1.2.1.3). Catalysed by aldehyde dehydrogenase (NAD+): HNY42_04465.
* 3-Phosphonooxypyruvate <=> O-Phospho-L-serine. O-Phospho-L-serine + 2-Oxoglutarate <=> 3-Phosphonooxypyruvate + L-Glutamate (R04173, EC 2.6.1.52). Catalysed by phosphoserine aminotransferase: serC.
* Phenylpyruvate <=> L-Phenylalanine. L-Phenylalanine + 2-Oxoglutarate <=> Phenylpyruvate + L-Glutamate (R00694, EC 2.6.1.1). Catalysed by aspartate aminotransferase: HNY42_10660.
* CDP-diacylglycerol <=> Phosphatidylserine. CDP-diacylglycerol + L-Serine <=> CMP + Phosphatidylserine (R01800, EC 2.7.8.8). Catalysed by CDP-diacylglycerol---serine O-phosphatidyltransferase: pssA (HNY42_05300).
* L-Glutamate 5-semialdehyde <=> L-Glutamate. L-Glutamate 5-semialdehyde + NADP+ + H2O <=> L-Glutamate + NADPH + H+ (R13148, EC 1.2.1.88). Catalysed by 1-pyrroline-5-carboxylate dehydrogenase: pruA (HNY42_14330).
* Starch <=> D-Glucose 1-phosphate. Starch + Orthophosphate <=> Amylose + D-Glucose 1-phosphate (R02111, EC 2.4.1.1). Catalysed by pullulanase: pulA (HNY42_00325), pulA (HNY42_05640), pulA (HNY42_13085).
* UDP-N-acetyl-alpha-D-glucosamine <=> UDP-N-acetyl-D-mannosamine (R00420, EC 5.1.3.14). Catalysed by UDP-N-acetylglucosamine 2-epimerase (non-hydrolysing): wecB (HNY42_05615), wecB (HNY42_15115).
* Hexadecanoic acid <=> Palmitoyl-CoA. ATP + Hexadecanoic acid + CoA <=> AMP + Palmitoyl-CoA + Diphosphate (R01280, EC 6.2.1.3). Catalysed by long-chain-fatty-acid---CoA ligase: HNY42_05190, HNY42_12630.
* D-Ribose 5-phosphate + D-Glyceraldehyde 3-phosphate + L-Glutamine <=> Pyridoxal phosphate. D-Ribose 5-phosphate + D-Glyceraldehyde 3-phosphate + L-Glutamine <=> Pyridoxal phosphate + L-Glutamate + 3 H2O + Orthophosphate (R10089, EC 4.3.3.6). Catalysed by pyridoxal 5'-phosphate synthase pdxS subunit: pdxS (HNY42_01345); pyridoxal 5'-phosphate synthase pdxT subunit: pdxT (HNY42_01350).
* 2-Oxoadipate <=> Glutaryl-CoA. 2-Oxoadipate + CoA + NAD+ <=> Glutaryl-CoA + CO2 + NADH + H+ (R01933, EC 1.2.1.-). Catalysed by dihydrolipoyl dehydrogenase: HNY42_03415; 2-oxoglutarate dehydrogenase E2 component (dihydrolipoamide succinyltransferase): odhB.
* 4,4'-Diapophytoene <=> 4,4'-Diaponeurosporene. 4,4'-Diapophytoene + 3 FAD <=> 4,4'-Diaponeurosporene + 3 FADH2 (R07653, EC 1.3.8.2). Catalysed by 4,4'-diapophytoene desaturase: crtI (HNY42_05265).
* Malonyl-[acyl-carrier protein] + Hexadecanoyl-[acp] <=> 3-Oxostearoyl-[acp]. Hexadecanoyl-[acp] + Malonyl-[acyl-carrier protein] <=> 3-Oxostearoyl-[acp] + Acyl-carrier protein + CO2 (R07762, EC 2.3.1.179). Catalysed by 3-oxoacyl-[acyl-carrier-protein] synthase II: fabF.
* 3-Oxostearoyl-[acp] <=> (3R)-3-Hydroxyoctadecanoyl-[acyl-carrier protein]. 3-Oxostearoyl-[acp] + NADPH + H+ <=> (3R)-3-Hydroxyoctadecanoyl-[acyl-carrier protein] + NADP+ (R07763, EC 1.1.1.100). Catalysed by 3-oxoacyl-[acyl-carrier protein] reductase: fabG.
* (3R)-3-Hydroxyoctadecanoyl-[acyl-carrier protein] <=> (2E)-Octadecenoyl-[acp]. (3R)-3-Hydroxyoctadecanoyl-[acyl-carrier protein] <=> (2E)-Octadecenoyl-[acp] + H2O (R07764, EC 2.3.1.-, 4.2.1.-). Catalysed by 3-hydroxyacyl-[acyl-carrier-protein] dehydratase: fabZ.
* (2E)-Octadecenoyl-[acp] <=> Octadecanoyl-[acyl-carrier protein]. (2E)-Octadecenoyl-[acp] + NADH + H+ <=> Octadecanoyl-[acyl-carrier protein] + NAD+ (R07765, EC 1.3.1.9). Catalysed by enoyl-[acyl-carrier protein] reductase I: fabI.
* Octanoic acid <=> [Lipoyl-carrier protein E2]-N6-octanoyl-L-lysine. ATP + Octanoic acid + Lipoyl-carrier protein E2 <=> [Lipoyl-carrier protein E2]-N6-octanoyl-L-lysine + AMP + Diphosphate (R12429, EC 6.3.1.20). Catalysed by lipoate---protein ligase: HNY42_05180.
* Propanoyl-CoA <=> Propanoyl phosphate. Propanoyl-CoA + Orthophosphate <=> Propanoyl phosphate + CoA (R00921, EC 2.3.1.8). Catalysed by phosphate acetyltransferase: pta.
* Propanoyl-CoA <=> 2-Methylacetoacetyl-CoA. Propanoyl-CoA + Acetyl-CoA <=> CoA + 2-Methylacetoacetyl-CoA (R00927, EC 2.3.1.16). Catalysed by acetyl-CoA acyltransferase: HNY42_13510.
* L-Glutamate <=> L-Glutamine. L-Glutamine + H2O <=> L-Glutamate + Ammonia (R00256, EC 3.5.1.2, 6.3.5.5). Catalysed by glutaminase: glsA (HNY42_03870); carbamoyl-phosphate synthase large subunit: carB, HNY42_14655; phosphoribosylformylglycinamidine synthase subunit PurQ / glutaminase: purQ.
* L-Glutamate <=> D-Glutamate (R00260, EC 5.1.1.3). Catalysed by glutamate racemase: racE (HNY42_12555).
* 2-Oxoglutarate <=> L-Glutamate. 2 L-Glutamate + NADP+ <=> L-Glutamine + 2-Oxoglutarate + NADPH + H+ (R00114, EC 1.4.1.13). Catalysed by glutamate synthase (NADPH) large chain: gltB.
* L-Glutamate <=> (S)-1-Pyrroline-5-carboxylate. (S)-1-Pyrroline-5-carboxylate + NAD+ + 2 H2O <=> L-Glutamate + NADH + H+ (R00707, EC 1.2.1.88). Catalysed by 1-pyrroline-5-carboxylate dehydrogenase: pruA.
* (4R)-4-Hydroxy-2-oxoglutarate <=> L-erythro-4-Hydroxyglutamate. L-erythro-4-Hydroxyglutamate + 2-Oxoglutarate <=> (4R)-4-Hydroxy-2-oxoglutarate + L-Glutamate (R05052, EC 2.6.1.1). Catalysed by aspartate aminotransferase: HNY42_10660.
* L-erythro-4-Hydroxyglutamate <=> L-1-Pyrroline-3-hydroxy-5-carboxylate. L-1-Pyrroline-3-hydroxy-5-carboxylate + NAD+ + 2 H2O <=> L-erythro-4-Hydroxyglutamate + NADH + H+ (R04444, EC 1.2.1.88). Catalysed by 1-pyrroline-5-carboxylate dehydrogenase: pruA.
* L-erythro-4-Hydroxyglutamate <=> L-1-Pyrroline-3-hydroxy-5-carboxylate. L-1-Pyrroline-3-hydroxy-5-carboxylate + NADP+ + 2 H2O <=> L-erythro-4-Hydroxyglutamate + NADPH + H+ (R04445, EC 1.2.1.88). Catalysed by 1-pyrroline-5-carboxylate dehydrogenase: pruA.
* L-erythro-4-Hydroxyglutamate <=> L-4-Hydroxyglutamate semialdehyde. L-erythro-4-Hydroxyglutamate + NADH + H+ <=> L-4-Hydroxyglutamate semialdehyde + NAD+ + H2O (R05051, EC 1.2.1.88). Catalysed by 1-pyrroline-5-carboxylate dehydrogenase: pruA.
* L-Threonine <=> L-2-Amino-3-oxobutanoic acid. L-Threonine + NAD+ <=> L-2-Amino-3-oxobutanoic acid + NADH + H+ (R01465, EC 1.1.1.103). Catalysed by threonine 3-dehydrogenase: tdh (HNY42_06720).
* Acetate <=> Acetyl adenylate. ATP + Acetate <=> Diphosphate + Acetyl adenylate (R00316, EC 6.2.1.1). Catalysed by acetyl-CoA synthetase: acsA.
* Acetyl adenylate <=> Acetyl-CoA. Acetyl adenylate + CoA <=> AMP + Acetyl-CoA (R00236, EC 6.2.1.1). Catalysed by acetyl-CoA synthetase: acsA.
* Acetaldehyde <=> Acetate. Acetaldehyde + NAD+ + H2O <=> Acetate + NADH + H+ (R00710, EC 1.2.1.3). Catalysed by aldehyde dehydrogenase (NAD+): HNY42_04465.
* Acetaldehyde <=> Acetate. Acetaldehyde + NADP+ + H2O <=> Acetate + NADPH + H+ (R00711, EC 1.2.1.-). Catalysed by aldehyde dehydrogenase: HNY42_10365.
* Pyruvate <=> Acetyl-CoA. Pyruvate + CoA + NAD+ <=> Acetyl-CoA + CO2 + NADH + H+ (R00209, EC 1.2.1.104). Catalysed by pyruvate dehydrogenase E1 component subunit alpha: pdhA (HNY42_11850); dihydrolipoyl dehydrogenase: HNY42_03415.
* Pyruvate <=> Acetyl-CoA. Acetyl-CoA + Formate <=> CoA + Pyruvate (R00212, EC 2.3.1.54). Catalysed by formate C-acetyltransferase: pflB (HNY42_04545).
* Pyruvate <=> (S)-Lactate. (S)-Lactate + NAD+ <=> Pyruvate + NADH + H+ (R00703, EC 1.1.1.27). Catalysed by L-lactate dehydrogenase: HNY42_05920.
* L-Cysteate <=> 3-Sulfopyruvate. L-Cysteate + 2-Oxoglutarate <=> 3-Sulfopyruvate + L-Glutamate (R02433, EC 2.6.1.1). Catalysed by aspartate aminotransferase: HNY42_10660.
* Pyruvate <=> Mercaptopyruvate. Mercaptopyruvate + Thioredoxin <=> Hydrogen sulfide + Pyruvate + Thioredoxin disulfide (R03105, EC 2.8.1.2). Catalysed by thiosulfate/3-mercaptopyruvate sulfurtransferase: HNY42_04950.
* 3-Sulfinylpyruvate <=> 3-Sulfino-L-alanine. 3-Sulfino-L-alanine + 2-Oxoglutarate <=> 3-Sulfinylpyruvate + L-Glutamate (R02619, EC 2.6.1.1). Catalysed by aspartate aminotransferase: HNY42_10660.
* Mercaptopyruvate <=> L-Cysteine. L-Cysteine + 2-Oxoglutarate <=> Mercaptopyruvate + Glutamate (R00896, EC 2.6.1.1). Catalysed by aspartate aminotransferase: HNY42_10660.
* Phosphoenolpyruvate <=> Pyruvate. Nucleoside triphosphate + Pyruvate <=> NDP + Phosphoenolpyruvate (R02320, EC 2.7.1.40). Catalysed by pyruvate kinase: pyk.
* 2-Oxoglutarate <=> Succinyl-CoA. 2-Oxoglutarate + CoA + NAD+ <=> Succinyl-CoA + CO2 + NADH + H+ (R08549, EC 1.2.1.105). Catalysed by dihydrolipoyl dehydrogenase: HNY42_03415; 2-oxoglutarate dehydrogenase E2 component (dihydrolipoamide succinyltransferase): odhB.
* D-Glutamate <=> D-Glutamine. D-Glutamine + H2O <=> D-Glutamate + Ammonia (R01579, EC 3.5.1.2). Catalysed by glutaminase: glsA; phosphoribosylformylglycinamidine synthase subunit PurQ / glutaminase: purQ.
* 2-Hydroxy-6-oxoocta-2,4,7-trienoate <=> 3-Vinylcatechol. 3-Vinylcatechol + Oxygen <=> 2-Hydroxy-6-oxoocta-2,4,7-trienoate (R05404, EC 1.13.11.2). Catalysed by catechol 2,3-dioxygenase: HNY42_02890.
* (S)-Methylmalonate semialdehyde <=> Methylmalonate. (S)-Methylmalonate semialdehyde + NAD+ + H2O <=> Methylmalonate + NADH + H+ (R03869, EC 1.2.1.3). Catalysed by aldehyde dehydrogenase (NAD+): HNY42_04465.
* L-Phenylalanine <=> Phenylpyruvate. L-Phenylalanine + H2O + NAD+ <=> Phenylpyruvate + Ammonia + NADH + H+ (R00688, EC 1.4.1.20). Catalysed by phenylalanine dehydrogenase: HNY42_03435.
* L-Tyrosine <=> 3-(4-Hydroxyphenyl)pyruvate. L-Tyrosine + H2O + NAD+ <=> 3-(4-Hydroxyphenyl)pyruvate + Ammonia + NADH + H+ (R09830, EC 1.4.1.20). Catalysed by phenylalanine dehydrogenase: HNY42_03435.
* Itaconate <=> Itaconyl-CoA. ATP + Itaconate + CoA <=> ADP + Orthophosphate + Itaconyl-CoA (R02404, EC 6.2.1.5). Catalysed by succinyl-CoA synthetase alpha subunit: sucD; succinyl-CoA synthetase beta subunit: sucC.
* D-Ribulose 5-phosphate <=> D-Ribulose. ATP + D-Ribulose <=> ADP + D-Ribulose 5-phosphate (R01526, EC 2.7.1.16). Catalysed by L-ribulokinase: araB (HNY42_08030).
* GDP <=> GTP. GTP + Pyruvate <=> GDP + Phosphoenolpyruvate (R00430, EC 2.7.1.40). Catalysed by pyruvate kinase: pyk.
* Guanine <=> GMP. GMP + Diphosphate <=> Guanine + 5-Phospho-alpha-D-ribose 1-diphosphate (R01229, EC 2.4.2.8). Catalysed by hypoxanthine phosphoribosyltransferase: hpt (HNY42_01670), hpt (HNY42_06045).
* Xanthine <=> Xanthosine 5'-phosphate. Xanthosine 5'-phosphate + Diphosphate <=> Xanthine + 5-Phospho-alpha-D-ribose 1-diphosphate (R02142, EC 2.4.2.8). Catalysed by hypoxanthine phosphoribosyltransferase: hpt.
* Xanthosine <=> Xanthine. Xanthosine + Orthophosphate <=> Xanthine + alpha-D-Ribose 1-phosphate (R02297, EC 2.4.2.1). Catalysed by purine-nucleoside phosphorylase: deoD.
* Deoxyguanosine <=> Guanine. Deoxyguanosine + Orthophosphate <=> Guanine + 2-Deoxy-D-ribose 1-phosphate (R01969, EC 2.4.2.1). Catalysed by purine-nucleoside phosphorylase: deoD.
* Tetrahydrofolate <=> 5,10-Methenyltetrahydrofolate. 5'-Phosphoribosylglycinamide + 5,10-Methenyltetrahydrofolate + H2O <=> 5'-Phosphoribosyl-N-formylglycinamide + Tetrahydrofolate (R04326, EC 2.1.2.2). Catalysed by phosphoribosylglycinamide formyltransferase 1: purN.
* Thiosulfate <=> Sulfite. Thiosulfate + Cyanide ion <=> Sulfite + Thiocyanate (R01931, EC 2.8.1.1). Catalysed by thiosulfate/3-mercaptopyruvate sulfurtransferase: HNY42_04950.
* Adenosine <=> Adenine. Adenosine + Orthophosphate <=> Adenine + alpha-D-Ribose 1-phosphate (R01561, EC 2.4.2.1). Catalysed by purine-nucleoside phosphorylase: deoD; purine-nucleoside/S-methyl-5'-thioadenosine phosphorylase / adenosine deaminase: pgeF.

The pathway described above: Metabolic pathways - Exiguobacterium sp. Helios
KEGG pathway exh01100
